Path2Models BMID000000142442: Isoquinoline alkaloid biosynthesis
Organism: Bacillus anthracis str. H9401
3 reactions and 5 genes.
The model assigns no subsystems; reactions are grouped by the KEGG pathway of their KEGG reaction, so a group may be only a fragment of its pathway. Arrows are two-way because the pipeline did not curate directions.

1. 4-(2-Aminoethyl)-1,2-benzenediol:oxygen oxidoreductase(deaminating)(flavin-containing), EC 1.4.3.21, 1.4.3.4, 1.4.3.6, 1.4.9.2
   H2O + dopamine + dioxygen <-> 3,4-dihydroxyphenylacetaldehyde + NH4(+) + hydrogen peroxide  (intracellular)
   Genes: H9401_1822 or H9401_1917
   KEGG R04300

2. L-Tyrosine:oxygen oxidoreductase (deaminating), EC 1.4.3.2
   H(+) + H2O + dioxygen + L-tyrosine zwitterion <-> H(+) + NH4(+) + 3-(4-hydroxyphenyl)pyruvate + hydrogen peroxide  (intracellular)
   Genes: H9401_1448 or H9401_1475 or H9401_2819
   KEGG R00729

3. L-tyrosine:2-oxoglutarate aminotransferase, EC 2.6.1.1, 2.6.1.5, 2.6.1.57, 2.6.1.9
   2-oxoglutarate + L-tyrosine zwitterion <-> 3-(4-hydroxyphenyl)pyruvate + L-glutamate  (intracellular)
   Genes: H9401_1475 or H9401_1448 or H9401_2819
   KEGG R00734

Genes: H9401_1822, H9401_1917, H9401_1475, H9401_1448, H9401_2819